iML1515 with pDNA synthesis and sink reactions. (Gotsmy/FBA-Hyb): glycerol degradation I
Organism: Escherichia coli str. K-12 substr. MG1655
1 reaction.
The model file names no subsystems; reactions are grouped by the subsystem or pathway that their identifiers have in BiGG, VMH, KEGG or MetaCyc, so a group may be only a fragment of its pathway.

Boundary reactions, extracellular space, leaves the system: Glycerol.